# Cardiolipin Biosynthesis CL(22:5(4Z,7Z,10Z,13Z,16Z)/18:0/22:5(4Z,7Z,10Z,13Z,16Z)/22:5(7Z,10Z,13Z,16Z,19Z)) (SMP0080072, PW081088)

Organism: Bos taurus
Category: Metabolic

## Summary
Cardiolipin (CL) is an important component of the inner mitochondrial membrane where it constitutes about 20% of the total lipid composition. It is essential for the optimal function of numerous enzymes that are involved in mitochondrial energy metabolism. (Wikipedia) Cardiolipin biosynthesis occurs mainly in the mitochondria, but there also exists an alternative synthesis route for CDP-diacylglycerol that takes place in the endoplasmic reticulum. This second route may supplement this pathway. All membrane-localized enzymes are coloured dark green in the image. First, dihydroxyacetone phosphate (or glycerone phosphate) from glycolysis is used by the cytosolic enzyme glycerol-3-phosphate dehydrogenase [NAD(+)] to synthesize sn-glycerol 3-phosphate. Second, the mitochondrial outer membrane enzyme glycerol-3-phosphate acyltransferase esterifies an acyl-group to the sn-1 position of sn-glycerol 3-phosphate to form 1-acyl-sn-glycerol 3-phosphate (lysophosphatidic acid or LPA). Third, the enzyme 1-acyl-sn-glycerol-3-phosphate acyltransferase converts LPA into phosphatidic acid (PA or 1,2-diacyl-sn-glycerol 3-phosphate) by esterifying an acyl-group to the sn-2 position of the glycerol backbone. PA is then transferred to the inner mitochondrial membrane to continue cardiolipin synthesis. Fourth, magnesium-dependent phosphatidate cytidylyltransferase catalyzes the conversion of PA into CDP-diacylglycerol. Fifth, CDP-diacylglycerol--glycerol-3-phosphate 3-phosphatidyltransferase synthesizes phosphatidylglycerophosphate (PGP). Sixth, phosphatidylglycerophosphatase and protein-tyrosine phosphatase dephosphorylates PGP to form phosphatidylglycerol (PG). Last, cardiolipin synthase catalyzes the synthesis of cardiolipin by transferring a phosphatidyl group from a second CDP-diacylglycerol to PG. It requires a divalent metal cation cofactor.

## Proteins
Glycerol-3-phosphate dehydrogenase [NAD(+)], cytoplasmic (GPD1, Q5EA88); Phosphatidate cytidylyltransferase 2 (CDS2, A0JNC1); Dihydroxyacetone phosphate acyltransferase (GNPAT, A4IF87); CDP-diacylglycerol--glycerol-3-phosphate 3-phosphatidyltransferase, mitochondrial (PGS1, Q2KJ28); CRLS1 protein (CRLS1, A5PJS7); Protein tyrosine phosphatase, mitochondrial 1 (PTPMT1, Q2NKZ7); 1-acyl-sn-glycerol-3-phosphate acyltransferase delta (AGPAT4, Q5E9R2)

## Metabolites
CDP-DG(22:5(4Z,7Z,10Z,13Z,16Z)/18:0); CDP-DG(22:5(4Z,7Z,10Z,13Z,16Z)/22:5(7Z,10Z,13Z,16Z,19Z)); CL(22:5(4Z,7Z,10Z,13Z,16Z)/18:0/22:5(4Z,7Z,10Z,13Z,16Z)/22:5(7Z,10Z,13Z,16Z,19Z)); Coenzyme A; Cytidine monophosphate; Cytidine triphosphate; Dihydroxyacetone phosphate; Glycerol 3-phosphate; Hydrogen Ion; LPA(22:5(4Z,7Z,10Z,13Z,16Z)/0:0); NAD; NADH; Osbondoyl-CoA; PA(22:5(4Z,7Z,10Z,13Z,16Z)/18:0); PG(22:5(4Z,7Z,10Z,13Z,16Z)/18:0); PGP(22:5(4Z,7Z,10Z,13Z,16Z)/18:0); Phosphate; Pyrophosphate; Stearoyl-CoA; Water

## Reactions and transport
1. NADH + Dihydroxyacetone phosphate + Hydrogen Ion => NAD + Glycerol 3-phosphate; catalyst: Glycerol-3-phosphate dehydrogenase [NAD(+)], cytoplasmic (GPD1)
2. Osbondoyl-CoA + Glycerol 3-phosphate => Coenzyme A + LPA(22:5(4Z,7Z,10Z,13Z,16Z)/0:0); catalyst: Dihydroxyacetone phosphate acyltransferase (GNPAT)
3. Stearoyl-CoA + LPA(22:5(4Z,7Z,10Z,13Z,16Z)/0:0) => Coenzyme A + PA(22:5(4Z,7Z,10Z,13Z,16Z)/18:0); catalyst: 1-acyl-sn-glycerol-3-phosphate acyltransferase delta (AGPAT4)
4. Transport: PA(22:5(4Z,7Z,10Z,13Z,16Z)/18:0) [Mitochondrial Outer Membrane] => PA(22:5(4Z,7Z,10Z,13Z,16Z)/18:0) [Mitochondrial Inner Membrane]
5. Cytidine triphosphate + PA(22:5(4Z,7Z,10Z,13Z,16Z)/18:0) => CDP-DG(22:5(4Z,7Z,10Z,13Z,16Z)/18:0) + Pyrophosphate; catalyst: Phosphatidate cytidylyltransferase 2 (CDS2); EC 2.7.7.41
6. CDP-DG(22:5(4Z,7Z,10Z,13Z,16Z)/18:0) + Glycerol 3-phosphate => Cytidine monophosphate + PGP(22:5(4Z,7Z,10Z,13Z,16Z)/18:0); catalyst: CDP-diacylglycerol--glycerol-3-phosphate 3-phosphatidyltransferase, mitochondrial (PGS1); EC 2.7.8.5
7. PGP(22:5(4Z,7Z,10Z,13Z,16Z)/18:0) + Water => PG(22:5(4Z,7Z,10Z,13Z,16Z)/18:0) + Phosphate; catalyst: Protein tyrosine phosphatase, mitochondrial 1 (PTPMT1)
8. PG(22:5(4Z,7Z,10Z,13Z,16Z)/18:0) + CDP-DG(22:5(4Z,7Z,10Z,13Z,16Z)/22:5(7Z,10Z,13Z,16Z,19Z)) => Cytidine monophosphate + CL(22:5(4Z,7Z,10Z,13Z,16Z)/18:0/22:5(4Z,7Z,10Z,13Z,16Z)/22:5(7Z,10Z,13Z,16Z,19Z)); catalyst: CRLS1 protein (CRLS1)

## Linked pathways
Glycolysis via Dihydroxyacetone phosphate